515619.6.PATRIC.KEGGprot.bhi (csbl/cdifficile_diet_interactions): Biotin metabolism
Organism: an organism or community that the file does not name
3 reactions and 3 genes.
The model file names no subsystems; reactions are grouped by the subsystem or pathway that their identifiers have in BiGG, VMH, KEGG or MetaCyc, so a group may be only a fragment of its pathway.
The model names genes by KEGG entries, such as wci:WS105_0555. These are probably homologs, not this organism's own genes.

1. Biotin:CoA ligase (AMP-forming), EC 6.2.1.11, 6.3.4.10, 6.3.4.11
   BIOT + ATP -> Biotinyl-5-AMP + PPi  (cytosol)
   Genes: wci:WS105_0555 or ere:EUBREC_0058

2. Biotinyl-5'-AMP:apo-[carboxylase] ligase (AMP-forming), EC 6.3.4.10, 6.3.4.11, 6.3.4.15
   Apo-[carboxylase] + Biotinyl-5-AMP <-> Holo-[carboxylase] + AMP + 2 H+  (cytosol)
   Genes: wci:WS105_0555 or ere:EUBREC_0058

3. S-Adenosyl-L-Methionine:Malonyl-Coa O-Methyltransferase, EC 2.1.1.197
   S-Adenosyl-L-methionine + Malonyl-CoA <-> Malonyl-CoA methyl ester + S-Adenosyl-homocysteine  (cytosol)
   Genes: tci:A7K98_06405